# Cardiolipin Biosynthesis CL(16:1(11Z)/16:1(9Z)/16:1(9Z)/20:1(13Z)) (SMP0011843, PW012701)

Organism: Saccharomyces cerevisiae
Category: Metabolic

## Description
The biosynthesis of cardiolipin (CL) begins in the endoplasmic reticulum. Glycerone phosphate interacts with an NADPH resulting in the release of NADP and glycerol 3-phosphate. Glycerol 3-phosphate reacts with glycerol-3-phosphate O-acyltransferase resulting in the release of 1-acyl-sn-glycerol 3-phosphate (lysophosphatidic acid or LysoPA). The resulting compound reacts with an acyl-CoA via lysophosphatidate acyltransferase, resulting in the release of a phosphatidic acid (PA or 1,2-diacyl-sn-glycerol 3-phosphate). Phosphatidic acid is transported to the mitochondrial outer membrane. Once in, it gets transported into the mitochondrial inner membrane. The phosphatidic acid reacts with cytidine triphosphate through a phosphatidate cytidyltransferase resulting in the release of a CDP-diacylglycerol (CDP-DG). The resulting compound reacts with a glycerol 3-phosphate through a CDP-diacylglycerol-glycerol-3-phosphate 3-phosphatidyltransferase resulting in the release of cytidine monophosphate and phosphatidylglycerophosphate (PGP). PGP reacts with phosphatidylglycerophosphatase GEP4 resulting in the release of phosphatidylglycerol (PG). PG reacts with a CDP-DG through a cardiolipin synthase resulting in the release of CL and cytidine monophosphate. Cardiolipin remodelling begins with the removal of an acyl chain to form 1-monolysocardiolipin (1-MLCL) via the lipase Cld1p. This is followed by the enzyme Taz1p transferring an acyl chain from a phospholipid (e.g. phosphatidylcholine) to reform cardiolipin.

## Reactions
1. Hydrogen Ion + Glycerone phosphate + NADPH => NADP + Glycerol 3-phosphate
2. (2E)-Hexadecenoyl-CoA + Glycerol 3-phosphate => Coenzyme A + 1-palmitoylglycerol 3-phosphate; enzyme: Glycerol-3-phosphate O-acyltransferase (GPT2, SCT1)
3. Palmityl-CoA + 1-palmitoylglycerol 3-phosphate => Coenzyme A + PA(16:1(11Z)/16:1(9Z)); enzyme: oleoyl-CoA: lysophosphatidate acyltransferase (LOA1, ALE1, TGL4, SLC1, TGL5)
4. Transport: PA(16:1(11Z)/16:1(9Z)) [Endoplasmic Reticulum] => PA(16:1(11Z)/16:1(9Z)) [Mitochondrial Outer Membrane]; transporter: ERMES COMPLEX (MMM1, MDM12, MDM10, MDM34)
5. Transport: PA(16:1(11Z)/16:1(9Z)) [Mitochondrial Outer Membrane] => PA(16:1(11Z)/16:1(9Z)) [Inner Membrane]; transporter: Ups1/Mdm35p heterodimer (UPS1, MDM35)
6. Cytidine triphosphate + Hydrogen Ion + PA(16:1(11Z)/16:1(9Z)) => CDP-DG(16:1(11Z)/16:1(9Z)) + Pyrophosphate; enzyme: Phosphatidate cytidylyltransferase (CDS1, TAM41); EC 2.7.7.41
7. CDP-DG(16:1(11Z)/16:1(9Z)) + Glycerol 3-phosphate => Cytidine monophosphate + Hydrogen Ion + PGP(16:1(11Z)/16:1(9Z)); enzyme: CDP-diacylglycerol--glycerol-3-phosphate 3-phosphatidyltransferase (PGS1); EC 2.7.8.5
8. Water + PGP(16:1(11Z)/16:1(9Z)) => PG(16:1(11Z)/16:1(9Z)) + Phosphate; enzyme: Phosphatidylglycerophosphatase GEP4, mitochondrial (GEP4); EC 3.1.3.27
9. PG(16:1(11Z)/16:1(9Z)) + CDP-DG(16:1(9Z)/20:1(13Z)) => Cytidine monophosphate + Hydrogen Ion + CL(16:1(11Z)/16:1(9Z)/16:1(9Z)/20:1(13Z)); enzyme: Cardiolipin synthase (CMP-forming) (CRD1); EC 2.7.8.41
10. CL(16:1(11Z)/16:1(9Z)/16:1(9Z)/20:1(13Z)) => CL(16:1(11Z)/16:1(9Z)/16:1(9Z)/20:1(13Z)) (the change is not specified)
11. CL(16:1(11Z)/16:1(9Z)/16:1(9Z)/20:1(13Z)) => 1-MLCL(0:0/16:0/16:0/16:0); enzyme: lipase Cldp1 (CENPK1137D_3078)
12. 1-MLCL(0:0/16:0/16:0/16:0) => 2-MLCL(16:0/16:0/16:0/0:0)
13. 2-MLCL(16:0/16:0/16:0/0:0) => 2-MLCL(16:0/16:0/16:0/0:0) (the change is not specified)
14. 2-MLCL(16:0/16:0/16:0/0:0) => CL(16:1(11Z)/16:1(9Z)/16:1(9Z)/20:1(13Z)); enzyme: transacylase Taz1p (CENPK1137D_1833)

## Proteins
Glycerol-3-phosphate O-acyltransferase 2 (GPT2, P36148); Glycerol-3-phosphate O-acyltransferase 1 (SCT1, P32784); acyl-CoA:lyso-phospholipid acyltransferase (ALE1, Q08548); Probable 1-acyl-sn-glycerol-3-phosphate acyltransferase (SLC1, P33333); Lipase 4 (TGL4, P36165); Lysophosphatidic acid:oleoyl-CoA acyltransferase 1 (LOA1, Q06508); Lipase 5 (TGL5, Q12043); CDP-diacylglycerol--glycerol-3-phosphate 3-phosphatidyltransferase (PGS1, P25578); Phosphatidate cytidylyltransferase, mitochondrial (TAM41, P53230); Phosphatidylglycerophosphatase GEP4, mitochondrial (GEP4, P38812); Protein UPS1, mitochondrial (UPS1, Q05776); Mitochondrial distribution and morphology protein 34 (MDM34, P53083); Phosphatidate cytidylyltransferase (CDS1, P38221); Mitochondrial distribution and morphology protein 35 (MDM35, O60200); Maintenance of mitochondrial morphology protein 1 (MMM1, P41800); Mitochondrial distribution and morphology protein 10 (MDM10, P18409); Mitochondrial distribution and morphology protein 12 (MDM12, Q92328); Cardiolipin synthase (CMP-forming) (CRD1, Q07560); lipase Cldp1 (CENPK1137D_3078, N1P9W4); transacylase Taz1p (CENPK1137D_1833, N1NWI7)

## Metabolites
(2E)-Hexadecenoyl-CoA; 1-MLCL(0:0/16:0/16:0/16:0); 1-palmitoylglycerol 3-phosphate; 2-MLCL(16:0/16:0/16:0/0:0); CDP-DG(16:1(11Z)/16:1(9Z)); CDP-DG(16:1(9Z)/20:1(13Z)); CL(16:1(11Z)/16:1(9Z)/16:1(9Z)/20:1(13Z)); Coenzyme A; Cytidine monophosphate; Cytidine triphosphate; Glycerol 3-phosphate; Glycerone phosphate; Hydrogen Ion; NADP; NADPH; PA(16:1(11Z)/16:1(9Z)); PG(16:1(11Z)/16:1(9Z)); PGP(16:1(11Z)/16:1(9Z)); Palmityl-CoA; Phosphate; Pyrophosphate; Water

## References
PMID 24184646